Gut microbiome atlas model msp_0562: Glutathione metabolism
Organism: Enorma massiliensis (metagenomic species pangenome msp_0562)
7 reactions.
The model file names no subsystems; reactions are grouped by the subsystem or pathway that their identifiers have in BiGG, VMH, KEGG or MetaCyc, so a group may be only a fragment of its pathway.

- H2O2 + 2 GSH => 2 H2O + Oxidized glutathione in the cytosol. Glutathione:hydrogen-peroxide oxidoreductase (EC 1.11.1.9), no gene assigned.
- H2O + GSH <=> L-Glutamate + Cys-Gly in the cytosol. glutathione hydralase (periplasmic) (EC 2.3.2.2, 3.4.11.4), no gene assigned.
- ATP + L-Glutamate + L-Cysteine => ADP + Phosphate + H+ + gamma-Glutamylcysteine in the cytosol. L-Glutamate:L-cysteine gamma-ligase (ADP-forming) (EC 6.3.2.2), no gene assigned.
- H2O + Cys-Gly <=> Glycine + L-Cysteine in the cytosol. membrane alanyl aminopeptidase (EC 3.4.11.2, 3.4.11.1, 3.4.11.23, 3.4.13.3), no gene assigned.
- S-Adenosylmethioninamine + Cadaverine => H+ + 5-Methylthioadenosine + Aminopropylcadaverine in the cytosol. S-adenosylmethioninamine:cadaverine 3-aminopropyltransferase (EC 2.5.1.16), no gene assigned.
- H2O + 2'-Deoxyribonucleoside diphosphate + Tryparedoxin disulfide => 2 H+ + Ribonucleoside diphosphate + Tryparedoxin in the cytosol. 2'-deoxyribonucleoside-diphosphate:tryparedoxin-disulfide (EC 1.17.4.1), no gene assigned.
- TSH + Ribonucleoside diphosphate => H2O + TSST + 2'-Deoxyribonucleoside diphosphate in the cytosol. 2'-deoxyribonucleoside-diphosphate:trypanothione-disulfide (EC 1.17.4.1), no gene assigned.